Naphthalene degradation in Cutibacterium acnes KPA171202
Subsystem of Cutibacterium_acnes_KPA171202_SEED_model (Waschina/gapseqEval), a genome-scale metabolic model of Cutibacterium acnes KPA171202. It holds 7 reactions and 6 genes.
The model file names no subsystems; reactions are grouped by the subsystem or pathway that their identifiers have in BiGG, VMH, KEGG or MetaCyc, so a group may be only a fragment of its pathway.

1. rxn04723, EC 1.2.1.-
   H2O + NAD + 3-Methylsalicylaldehyde ⇌ NADH + 2 H+ + 3-Methylsalicylate  (cytosol_0)
   Genes: fig|267747.46.peg.345

2. 2 naphthylmethanol NAD plus oxidoreductase, EC 1.1.1.1
   NAD + (2-Naphthyl)methanol ⇌ NADH + H+ + 2-Naphthaldehyde  (cytosol_0)
   Genes: fig|267747.46.peg.1174 or fig|267747.46.peg.591 or fig|267747.46.peg.510 or fig|267747.46.peg.2195 or fig|267747.46.peg.27

3. rxn04737, EC 1.2.1.-
   H2O + NAD + 2-Naphthaldehyde ⇌ NADH + 2 H+ + 2-Naphthoic acid  (cytosol_0)
   Genes: fig|267747.46.peg.345

4. salicylaldehyde:NAD+ oxidoreductase, EC 1.2.1.-, 1.2.1.65
   H2O + NAD + Salicylaldehyde ⇌ NADH + 2 H+ + SALC  (cytosol_0)
   Genes: fig|267747.46.peg.345

5. 1 hydroxymethylnaphthalene NAD plus oxidoreductase, EC 1.1.1.1
   NAD + 1-Naphthalenemethanol ⇌ NADH + H+ + 1-Naphthaldehyde  (cytosol_0)
   Genes: fig|267747.46.peg.2195 or fig|267747.46.peg.27 or fig|267747.46.peg.1174 or fig|267747.46.peg.591 or fig|267747.46.peg.510

6. rxn04727, EC 1.2.1.-
   H2O + NAD + 1-Naphthaldehyde ⇌ NADH + 2 H+ + 1-Naphthoic acid  (cytosol_0)
   Genes: fig|267747.46.peg.345

7. rxn04744, EC 1.2.1.-
   H2O + NAD + 4-Hydroxymethylsalicylaldehyde ⇌ NADH + 2 H+ + 4-Hydroxymethylsalicylate  (cytosol_0)
   Genes: fig|267747.46.peg.345

Genes: fig|267747.46.peg.345, fig|267747.46.peg.1174, fig|267747.46.peg.591, fig|267747.46.peg.510, fig|267747.46.peg.2195, fig|267747.46.peg.27